AGORA2 Blautia nov ERR1022340: Arginine and proline metabolism
Organism: Blautia nov ERR1022340
14 reactions and 19 genes.

- 5-Deoxyadenosine + H2O -> 5-deoxyribose + Adenine in the cytosol. 5-deoxyadenosine nuclosidase, no gene assigned.
- N(2)-acetyl-L-ornithine + 2-Oxoglutarate <-> 2-acetamido-5-oxopentanoate + L-glutamate in the cytosol. acetylornithine transaminase (EC 2.6.1.11), encoded by ERR1022340.contigs.RAST.CDS.2453 or ERR1022340.contigs.RAST.CDS.2153. MetaNetX MNXR30610.
- ATP + L-glutamate -> ADP + L-Glutamate 5-phosphate in the cytosol. glutamate 5-kinase (EC 2.7.2.11), encoded by ERR1022340.contigs.RAST.CDS.365. MetaNetX MNXR32778.
- L-Glutamate 5-phosphate + H+ + NADPH <-> L-Glutamate 5-semialdehyde + NADP+ + phosphate in the cytosol. Glutamate-5-semialdehyde dehydrogenase, reversible (EC 1.2.1.41), encoded by ERR1022340.contigs.RAST.CDS.362. MetaNetX MNXR2454.
- N(2)-acetyl-L-ornithine + L-glutamate <-> N-acetyl-L-glutamate(2-) + Ornithine in the cytosol. ornithine transacetylase (EC 2.3.1.35), encoded by ERR1022340.contigs.RAST.CDS.2155. MetaNetX MNXR32051.
- N-acetyl-L-glutamate(2-) + ATP -> N-acetyl-L-gamma-glutamyl phosphate(3-) + ADP in the cytosol. acetylglutamate kinase (EC 2.7.2.8), encoded by ERR1022340.contigs.RAST.CDS.2154. MetaNetX MNXR382.
- L-arginine + H+ -> agmatinium(2+) + CO2 in the cytosol. arginine decarboxylase (EC 4.1.1.19), encoded by ERR1022340.contigs.RAST.CDS.766 or ERR1022340.contigs.RAST.CDS.306. MetaNetX MNXR778.
- agmatinium(2+) + H2O -> Putrescine + Urea in the cytosol. agmatinase (EC 3.5.3.11), encoded by ERR1022340.contigs.RAST.CDS.308. MetaNetX MNXR558.
- ATP + CO2 + Ammonium <-> ADP + Carbamoyl phosphate + 2 H+ in the cytosol. Carbamate kinase (EC 2.7.2.2), encoded by ERR1022340.contigs.RAST.CDS.1155 or ERR1022340.contigs.RAST.CDS.2262. MetaNetX MNXR81878.
- 2-Oxoglutarate + erythro-4-hydroxy-L-glutamate(1-) -> 4-hydroxy-2-oxoglutarate(2-) + L-glutamate in the cytosol. L-Erythro-4-Hydroxyglutamate:2-Oxoglutarate Aminotransferase (EC 2.6.1.1), encoded by ERR1022340.contigs.RAST.CDS.3252 or ERR1022340.contigs.RAST.CDS.1009 or ERR1022340.contigs.RAST.CDS.1402 or ERR1022340.contigs.RAST.CDS.2591. MetaNetX MNXR33771.
- 5-Methylthioadenosine + H2O -> 5-Methylthio-D-ribose + Adenine in the cytosol. methylthioadenosine nucleosidase (EC 3.2.2.16), encoded by (ERR1022340.contigs.RAST.CDS.434 or ERR1022340.contigs.RAST.CDS.2831) and (ERR1022340.contigs.RAST.CDS.434 or ERR1022340.contigs.RAST.CDS.2831). MetaNetX MNXR3638.
- NADP+ + L-proline <-> 1-Pyrroline-5-carboxylate + 2 H+ + NADPH in the cytosol. L-ProlineNADP+ 5-oxidoreductase (EC 1.5.1.2), encoded by ERR1022340.contigs.RAST.CDS.2201. MetaNetX MNXR7299.
- NAD+ + L-proline -> 1-Pyrroline-5-carboxylate + 2 H+ + NADH in the cytosol. L-ProlineNAD+ 5-Oxidoreductase (EC 1.5.1.2, 1.5.99.8), encoded by ERR1022340.contigs.RAST.CDS.2201. Rhea 14108; KEGG R01248; MetaNetX MNXR102303.
- L-proline <-> D-proline in the cytosol. proline racemase (EC 5.1.1.4), encoded by ERR1022340.contigs.RAST.CDS.2198. MetaNetX MNXR5681.

Genes: ERR1022340.contigs.RAST.CDS.2154, ERR1022340.contigs.RAST.CDS.2453, ERR1022340.contigs.RAST.CDS.2153, ERR1022340.contigs.RAST.CDS.308, ERR1022340.contigs.RAST.CDS.766, ERR1022340.contigs.RAST.CDS.306, ERR1022340.contigs.RAST.CDS.1155, ERR1022340.contigs.RAST.CDS.2262, ERR1022340.contigs.RAST.CDS.3252, ERR1022340.contigs.RAST.CDS.1009, ERR1022340.contigs.RAST.CDS.1402, ERR1022340.contigs.RAST.CDS.2591, ERR1022340.contigs.RAST.CDS.362, ERR1022340.contigs.RAST.CDS.365, ERR1022340.contigs.RAST.CDS.434, ERR1022340.contigs.RAST.CDS.2831, ERR1022340.contigs.RAST.CDS.2155, ERR1022340.contigs.RAST.CDS.2201, ERR1022340.contigs.RAST.CDS.2198